S79_minglc_871_04-11-2021 (andreas-wagner-uzh/community-assembly-2022): Exchange and demand reactions
Organism: an organism or community that the file does not name
315 reactions.

Boundary reactions, extracellular space, leaves the system: g3ps; Glucuronate; kdo2-lipid iva; D-Lactate; progly; 3'-CMP; octanoate; Succinate; Pyruvate; Acetaldehyde; malttr; hacolipa; acolipa; glyc3p; ttdca; din; udpacgal; gtp; for; chol; 3amp; glcr; no; 3gmp; gal; idon-L; fald; 3ump; tyr-L; trp-L; D-Malate; acmum; tyrp; tre; adn; cit; csn; fuc-L; arab-L; pppn; ins; udpgal; g3pi; galctn-L; dca; tma; butso3; so2; ddca; cgly; LalaDgluMdapDala; manglyc; adocbl; malthx; ala-L; gly; gthrd; fecrm; xyl-D; fe3; maltpt; no3; so3; cys-D; melib; lipa_cold; skm; feenter; asn-L; cytd; xylu-L; fe3dhbzs; feoxam; udpg; oxam; ptrc; thm; dgmp; ac; peamn; duri; cpgn; 4hba; acac; cys-L; uacgam; gmp; glyc; 3hcinnm; gam6p; his-L; eca4colipa; h2o2; etoh; gua; ade; ump; 23cump; sulfac; rib-D; acgam; 12ppd-R; nac; xmp; 12ppd-S; cbl1; 3hpppn; colipa; 4-hydroxy-5-methyl-3(2H)-furanone; gam; cpgn-un; metsox-S-L; dump; ser-D; cu; 2,5-Diaminopentanoate; tmao; thrp; halipa; fruur; gln-L; glyb; no2; 23cgmp; pro-L; acnam; hdca; n2o; lys-L; akg; hxan; frulys; ile-L; uri; mso3; pacald; lipa; lac-L; man6p; 23dappa; 26dap-M; glyald; taur; 23ccmp; enlipa; pnto-R; dimp; fe3hox; dtmp; glyc2p.

Boundary reactions, extracellular space, leaves the system: gdp; psclys; 2ddglcn; dms; nmn; ppt; mnl; Sorbitol; 5dglcn; alltn; acser; 34dhpac; hxa; tym; tartr-L; inost; g3pg; 14glucan; alaala; but; cmp; ppa; enter; ser-L; f6p; galct-D; anhgm; xtsn; etha; aacald; asp-L; ura; dAMP; fe3dcit; 4abut; metsox-R-L; rmn; 15dap; xan; dopa; glyclt; 23camp; fru; ocdcea; ocdca; galur; pser-L; dcyt; thr-L; hdcea; malt; fe3hox-un; tcynt; gal1p; hom-L; met-D; indole; r5p; g1p; dha; thym; g3pc; sucr; ttdcea; dgsn; lyx-L; acgam1p; orot; galctn-D; cyan; met-L; ppal; cynt; thymd; dad-2; isetac; Fumarate; tsul; leu-L; ethso3; h2s; LalaDgluMdap; gal-bD; ascb-L; pheme; imp; val-L; gsn; ala-B; glu-L; arg-L; dmso; all-D; amp; minohp; urea; acmana; arbtn; arbtn; g3pe; h2; dcmp; fecrm-un; Glycerate; 5'-deoxyribose; acgal; feoxam-un; galt; maltttr; lcts; agm; ala-D; glcn; mmet; spmd; glcur1p; udpglcur; g6p; acgal1p; phe-L; man; mal-L; 4hoxpacd; 3-Hydroxypropanoate; C01013; 5-Methylthio-D-ribose; C03089; L-alanine-D-glutamate; L-alanine-L-glutamate; Arbutin; C06186; Aerobactin; Biotin; C00120; N,N'-diacetylchitobiose; C01674; Core oligosaccharide lipid A diphosphate; fe3hox-un; feoxam-un; L-Galactonate; C15930; Lipoate; C00725; Methanol; C00132; metsox_S__L_e; L-Methionine Sulfoxide; Pyridoxamine; C00534; Pyridoxal; C00250; Pyridoxine; C00314; Quinate; C00296; D-tartrate; C02107.

Boundary reactions, extracellular space, both ways: mg2; o2; cu2; so4; glc-D; pi; h2o; ca2; co2; mobd; Chloride; fe2; mn2; ni2; zn2; cobalt2; k; h; nh4; Chloride; C00698.

Boundary reactions, cytosol, leaves the system: 4crsol; amob.